2702.422 (emmamglass/bacterialvaginosis_interactions): Fatty acid biosynthesis
Organism: Gardnerella vaginalis
33 reactions and 6 genes.
The model file names no subsystems; reactions are grouped by the subsystem or pathway that their identifiers have in BiGG, VMH, KEGG or MetaCyc, so a group may be only a fragment of its pathway.
The model names genes by KEGG entries, such as gvh:HMPREF9231_0565. These are probably homologs, not this organism's own genes.

reaction | equation | compartment | EC | gene rule | PMID
rxn31257_c: (3R)-3-Hydroxypalmitoyl-[acyl-carrier-protein]:NADP+ oxidoreductase | NADP + R-3-hydroxypalmitoyl-acyl-carrierprotein- + 2 H+ <=> NADPH + 3-oxohexadecanoyl-acp | cytosol | 1.1.1.100, 2.3.1.85, 2.3.1.86 | gvh:HMPREF9231_0565 or gvg:HMPREF0421_21228 | -
rxn31276_c: 3-oxoacyl-[acyl-carrier-protein] synthase | Myristoyl-ACP + Malonyl-acyl-carrierprotein- <=> ACP + CO2 + 3-oxohexadecanoyl-acp | cytosol | 2.3.1.179, 2.3.1.180, 2.3.1.41 | gvg:HMPREF0421_21228 | -
rxn37965_c: Acetoacetyl-[Acyl-Carrier Protein] Synthase | Acetyl-ACP + Malonyl-acyl-carrierprotein- <=> CO2 + Acetoacetyl-ACP + ACP | cytosol | 2.3.1.179, 2.3.1.180, 2.3.1.41 | gvg:HMPREF0421_21228 | -
rxn31254_c: (3R)-3-Hydroxybutanoyl-[acyl-carrier protein]:NADP+ oxidoreductase | (R)-3-Hydroxybutanoyl-[acyl-carrier protein] + NADP <=> Acetoacetyl-ACP + NADPH | cytosol | 1.1.1.100, 2.3.1.85, 2.3.1.86 | gvh:HMPREF9231_0565 or gvg:HMPREF0421_21228 | -
rxn30096_c: 3-Oxoacyl-[Acyl-Carrier-Protein] Synthase Homolog | hexadecanoyl-acp + H+ + Malonyl-acyl-carrierprotein- <=> 3-Oxostearoyl-[acp] + CO2 + ACP | cytosol | 2.3.1.-, 2.3.1.179, 2.3.1.41 | gvg:HMPREF0421_21228 | -
rxn38490_c: Beta-Ketoacyl-Acp Synthetase | Dodecanoyl-ACP + Malonyl-acyl-carrierprotein- <=> CO2 + 3-oxotetradecanoyl-acp + ACP | cytosol | 2.3.1.179, 2.3.1.180, 2.3.1.41 | gvg:HMPREF0421_21228 | -
rxn38492_c: 3-Oxo-Meristoyl-[Acyl-Carrier Protein] Reductase | HMA + NADP <=> 3-oxotetradecanoyl-acp + NADPH | cytosol | 1.1.1.100, 2.3.1.85, 2.3.1.86 | gvh:HMPREF9231_0565 or gvg:HMPREF0421_21228 | -
rxn38487_c: 3-oxo-dodecanoyl-[acyl-carrier protein] synthase | Decanoyl-ACP + Malonyl-acyl-carrierprotein- <=> CO2 + 3-oxododecanoyl-acp + ACP | cytosol | 2.3.1.179, 2.3.1.180, 2.3.1.41 | gvg:HMPREF0421_21228 | -
rxn38489_c: 3-Oxo-Dodecanoyl-[Acyl-Carrier Protein] Reductase | D-3-Hydroxydodecanoyl-[acp] + NADP <=> 3-oxododecanoyl-acp + NADPH | cytosol | 1.1.1.100, 2.3.1.85, 2.3.1.86 | gvh:HMPREF9231_0565 or gvg:HMPREF0421_21228 | -
rxn30156_c: FabD | H+ + Malonyl-CoA + ACP <=> CoA + Malonyl-acyl-carrierprotein- | cytosol | 2.3.1.39, 2.3.1.85, 2.3.1.86 | gvg:HMPREF0421_21228 | -
rxn38486_c: 3-oxo-decanoyl-[acyl-carrier protein] synthase | Octanoyl-ACP + Malonyl-acyl-carrierprotein- <=> CO2 + 3-oxodecanoyl-acp + ACP | cytosol | 2.3.1.179, 2.3.1.180, 2.3.1.41 | gvg:HMPREF0421_21228 | -
rxn31255_c: (3R)-3-Hydroxydecanoyl-[acyl-carrier-protein]:NADP+ oxidoreductase | (R)-3-Hydroxydecanoyl-[acyl-carrier protein] + NADP <=> 3-oxodecanoyl-acp + NADPH + H+ | cytosol | 1.1.1.100, 2.3.1.85, 2.3.1.86 | gvh:HMPREF9231_0565 or gvg:HMPREF0421_21228 | -
rxn31225_c: 3-oxoacyl-[acyl-carrier-protein] synthase III, beta-ketoacyl-ACP synthase III / 3-ketoacyl-acyl carrier protein synthase III (KAS III) | Acetyl-CoA + ACP <=> CoA + Acetyl-ACP | cytosol | 2.3.1.179, 2.3.1.180, 2.3.1.38 | gvg:HMPREF0421_21228 | -
rxn38482_c: 3-oxo-hexanoyl-[acyl-carrier protein] synthase | Butyryl-ACP + Malonyl-acyl-carrierprotein- <=> CO2 + 3-Oxohexanoyl-[acp] + ACP | cytosol | 2.3.1.179, 2.3.1.180, 2.3.1.41 | gvg:HMPREF0421_21228 | -
rxn38484_c: 3-Hydroxyhexanoyl-[Acyl-Carrier Protein] Reductase | D-3-Hydroxyhexanoyl-[acp] + NADP <=> 3-Oxohexanoyl-[acp] + NADPH | cytosol | 1.1.1.100, 2.3.1.85, 2.3.1.86 | gvh:HMPREF9231_0565 or gvg:HMPREF0421_21228 | -
rxn38485_c: 3-oxo-octanoyl-[acyl-carrier protein] synthase | H+ + Hexanoyl-ACP + Malonyl-acyl-carrierprotein- <=> CO2 + 3-oxooctanoyl-acp + ACP | cytosol | 2.3.1.179, 2.3.1.180, 2.3.1.41 | gvg:HMPREF0421_21228 | -
rxn31256_c: (3R)-3-Hydroxyoctanoyl-[acyl-carrier-protein]:NADP+ oxidoreductase | (R)-3-Hydroxyoctanoyl-[acyl-carrier protein] + NADP <=> 3-oxooctanoyl-acp + NADPH + H+ | cytosol | 1.1.1.100, 2.3.1.85, 2.3.1.86 | gvh:HMPREF9231_0565 or gvg:HMPREF0421_21228 | -
rxn38011_c: ACCOACr | ATP + Acetyl-CoA + H2CO3 => Malonyl-CoA + ADP + Phosphate + H+ | cytosol | 6.4.1.2 | gvg:HMPREF0421_21230 | -
rxn37337_c: Acyl-Coenzyme A Ligase | Palmitate + ATP + CoA => Palmitoyl-CoA + PPi + AMP + H+ | cytosol | 6.2.1.3 | gvh:HMPREF9231_0834 or gvg:HMPREF0421_20805 or gvg:HMPREF0421_20952 | -
rxn25749_c: Trans Dodec-2-Enoyl-[Acp] Reductase | Dodecanoyl-ACP + NAD <=> (2E)-Dodecenoyl-[acp] + NADH + 2 H+ | cytosol | 1.3.1.9, 2.3.1.86 | gvg:HMPREF0421_21228 | -
rxn31325_c: Fatty-Acid Synthase | D-3-Hydroxydodecanoyl-[acp] <=> H2O + (2E)-Dodecenoyl-[acp] | cytosol | 2.3.1.85, 2.3.1.86, 4.2.1.58 | gvg:HMPREF0421_21228 | -
rxn31272_c: 2enoyl-acp reductase (c10:0) | Decanoyl-ACP + NAD <=> (2E)-Decenoyl-[acp] + NADH + 2 H+ | cytosol | 1.3.1.9, 2.3.1.86 | gvg:HMPREF0421_21228 | -
rxn31324_c: Fatty-Acid Synthase | (R)-3-Hydroxydecanoyl-[acyl-carrier protein] <=> H2O + H+ + (2E)-Decenoyl-[acp] | cytosol | 2.3.1.85, 2.3.1.86, 4.2.1.58 | gvg:HMPREF0421_21228 | -
rxn31323_c: Fatty-Acid Synthase | (R)-3-Hydroxyoctanoyl-[acyl-carrier protein] <=> (2E)-Octenoyl-[acp] + H2O | cytosol | 2.3.1.85, 2.3.1.86, 4.2.1.58 | gvg:HMPREF0421_21228 | -
rxn25746_c: Trans Oct-2-Enoyl-[Acp] Reductase | Octanoyl-ACP + NAD <=> NADH + H+ + (2E)-Octenoyl-[acp] | cytosol | 1.3.1.9, 2.3.1.86 | gvg:HMPREF0421_21228 | -
rxn31326_c: Fatty-Acid Synthase | HMA <=> (2E)-Tetradecenoyl-[acp] + H2O | cytosol | 2.3.1.85, 2.3.1.86, 4.2.1.59 | gvg:HMPREF0421_21228 | -
rxn31275_c: C-acyltransferase(decarboxylating, oxoacyl- and enoyl-reducing) | NAD + Myristoyl-ACP <=> NADH + 2 H+ + (2E)-Tetradecenoyl-[acp] | cytosol | 1.3.1.9, 2.3.1.86 | gvg:HMPREF0421_21228 | -
rxn31277_c: 2enoyl-acp reductase (c16:0) | NAD + hexadecanoyl-acp <=> (2E)-Hexadecenoyl-[acp] + NADH + H+ | cytosol | 1.3.1.9, 2.3.1.86 | gvg:HMPREF0421_21228 | -
rxn31327_c: Fatty-Acid Synthase | 2 H+ + R-3-hydroxypalmitoyl-acyl-carrierprotein- <=> H2O + (2E)-Hexadecenoyl-[acp] | cytosol | 2.3.1.85, 2.3.1.86, 4.2.1.61 | gvg:HMPREF0421_21228 | -
rxn25745_c: Trans Hex-2-Enoyl-[Acp]-Reductase | Hexanoyl-ACP + NAD <=> (2E)-Hexenoyl-[acp] + NADH + H+ | cytosol | 1.3.1.9, 2.3.1.86 | gvg:HMPREF0421_21228 | -
rxn31322_c: Fatty-Acid Synthase | D-3-Hydroxyhexanoyl-[acp] <=> H2O + (2E)-Hexenoyl-[acp] | cytosol | 2.3.1.85, 2.3.1.86, 4.2.1.58 | gvg:HMPREF0421_21228 | -
rxn31253_c: 2enoyl-acp reductase (c4:0) | Butyryl-ACP + NAD <=> But-2-enoyl-[acyl-carrier protein] + NADH + 2 H+ | cytosol | 1.3.1.9, 2.3.1.86 | gvg:HMPREF0421_21228 | -
rxn31321_c: Crotonoyl-[Acyl-Carrier-Protein] Hydratase | (R)-3-Hydroxybutanoyl-[acyl-carrier protein] <=> H2O + But-2-enoyl-[acyl-carrier protein] | cytosol | 4.2.1.58 | gvg:HMPREF0421_21228 | -

Genes: gvh:HMPREF9231_0565, gvg:HMPREF0421_21228, gvg:HMPREF0421_21230, gvh:HMPREF9231_0834, gvg:HMPREF0421_20805, gvg:HMPREF0421_20952